A KEGG organism pathway
Organism: Symphalangus syndactylus (siamang) (Eukaryotes > Animals > Mammals > Primates) (part 3 of 3)
Projected from a reference pathway through KEGG orthologs, so not all of it need apply to this organism.

Further reactions
  L-2-Aminoadipate <=> L-2-Aminoadipate 6-semialdehyde. L-2-Aminoadipate 6-semialdehyde + NAD+ + H2O <=> L-2-Aminoadipate + NADH + H+ (R03102, EC 1.2.1.31). Catalysed by aldehyde dehydrogenase family 7 member A1: ALDH7A1.
  L-2-Aminoadipate <=> L-2-Aminoadipate 6-semialdehyde. L-2-Aminoadipate 6-semialdehyde + NADP+ + H2O <=> L-2-Aminoadipate + NADPH + H+ (R03103, EC 1.2.1.31). Catalysed by aldehyde dehydrogenase family 7 member A1: ALDH7A1.
  Cephalosporin C <=> (7R)-7-(5-Carboxy-5-oxopentanoyl)aminocephalosporinate. Cephalosporin C + H2O + Oxygen <=> (7R)-7-(5-Carboxy-5-oxopentanoyl)aminocephalosporinate + Ammonia + Hydrogen peroxide (R07400, EC 1.4.3.3). Catalysed by D-amino-acid oxidase: DAO (129460580).
  S-Adenosyl-L-methionine <=> S-Adenosylmethioninamine. S-Adenosyl-L-methionine + H+ <=> S-Adenosylmethioninamine + CO2 (R00178, EC 4.1.1.50). Catalysed by S-adenosylmethionine decarboxylase: AMD1 (129472081).
  L-Arginine <=> Urea + L-Ornithine. L-Arginine + H2O <=> L-Ornithine + Urea (R00551, EC 3.5.3.1). Catalysed by arginase: ARG1 (129473552), ARG2 (129487755).
  L-Arginine <=> L-Citrulline. 2 L-Arginine + 4 Oxygen + 3 NADPH + 3 H+ <=> 2 Nitric oxide + 2 L-Citrulline + 3 NADP+ + 4 H2O (R00557, EC 1.14.13.39). Catalysed by nitric-oxide synthase, brain: NOS1 (129459367); nitric-oxide synthase, inducible: NOS2 (129470205); nitric-oxide synthase, endothelial: NOS3 (129485205).
  L-Arginine <=> Agmatine. L-Arginine <=> Agmatine + CO2 (R00566, EC 4.1.1.19). Catalysed by arginine decarboxylase: AZIN2 (129469200).
  Propanoyl-CoA <=> (S)-Methylmalonyl-CoA. ATP + Propanoyl-CoA + HCO3- <=> ADP + Orthophosphate + (S)-Methylmalonyl-CoA (R01859, EC 6.4.1.3). Catalysed by propionyl-CoA carboxylase alpha subunit: PCCA (129463550); propionyl-CoA carboxylase beta subunit: PCCB (129491268).
  Isocitrate <=> 2-Oxoglutarate. Isocitrate + NAD+ <=> 2-Oxoglutarate + CO2 + NADH + H+ (R00709, EC 1.1.1.41). Catalysed by isocitrate dehydrogenase (NAD+): IDH3B (129474099), IDH3G (129475240), IDH3A (129482194).
  Isocitrate <=> Oxalosuccinate. Isocitrate + NADP+ <=> Oxalosuccinate + NADPH + H+ (R01899, EC 1.1.1.42). Catalysed by isocitrate dehydrogenase: IDH2 (129482068), IDH1 (129488349), 129492849.
  Oxalosuccinate <=> 2-Oxoglutarate. Oxalosuccinate <=> 2-Oxoglutarate + CO2 (R00268, EC 1.1.1.42). Catalysed by isocitrate dehydrogenase: IDH2, IDH1, 129492849.
  (S)-Malate <=> Fumarate. (S)-Malate <=> Fumarate + H2O (R01082, EC 4.2.1.2). Catalysed by fumarate hydratase, class II: FH (129458111).
  D-Glucose 1-phosphate <=> alpha-D-Glucose 6-phosphate (R00959, EC 5.4.2.2). Catalysed by phosphoglucomutase: PGM1 (129458637); phosphoglucomutase / phosphopentomutase: PGM2 (129464875).
  alpha-D-Glucose 6-phosphate <=> beta-D-Glucose 6-phosphate (R02739, EC 5.3.1.9). Catalysed by glucose-6-phosphate isomerase: GPI (129460645).
  beta-D-Glucose 6-phosphate <=> D-Glucono-1,5-lactone 6-phosphate. beta-D-Glucose 6-phosphate + NADP+ <=> D-Glucono-1,5-lactone 6-phosphate + NADPH + H+ (R02736, EC 1.1.1.363, 1.1.1.49). Catalysed by glucose-6-phosphate 1-dehydrogenase: G6PD (129476168); hexose-6-phosphate dehydrogenase: H6PD (129472624).
  D-Glucono-1,5-lactone 6-phosphate <=> 6-Phospho-D-gluconate. D-Glucono-1,5-lactone 6-phosphate + H2O <=> 6-Phospho-D-gluconate (R02035, EC 3.1.1.31). Catalysed by 6-phosphogluconolactonase: PGLS (129460857); hexose-6-phosphate dehydrogenase: H6PD.
  6-Phospho-D-gluconate <=> D-Ribulose 5-phosphate. 6-Phospho-D-gluconate + NADP+ <=> D-Ribulose 5-phosphate + CO2 + NADPH + H+ (R01528, EC 1.1.1.44). Catalysed by 6-phosphogluconate dehydrogenase: PGD (129472337).
  6-Phospho-D-gluconate <=> D-Ribulose 5-phosphate. 6-Phospho-D-gluconate + NAD+ <=> D-Ribulose 5-phosphate + CO2 + NADH + H+ (R10221, EC 1.1.1.343). Catalysed by 6-phosphogluconate dehydrogenase: PGD.
  beta-D-Glucose 6-phosphate <=> D-Glucono-1,5-lactone 6-phosphate. beta-D-Glucose 6-phosphate + NAD+ <=> D-Glucono-1,5-lactone 6-phosphate + NADH + H+ (R10907, EC 1.1.1.363). Catalysed by glucose-6-phosphate 1-dehydrogenase: G6PD.
  alpha-D-Glucose 6-phosphate <=> beta-D-Fructose 6-phosphate (R02740, EC 5.3.1.9). Catalysed by glucose-6-phosphate isomerase: GPI.
  alpha-D-Glucose 6-phosphate <=> D-Fructose 6-phosphate (R13199, EC 5.3.1.9). Catalysed by glucose-6-phosphate isomerase: GPI.
  D-Glucose 1-phosphate <=> D-Glucose 6-phosphate (R08639, EC 5.4.2.2). Catalysed by phosphoglucomutase: PGM1.
  D-Glucose 6-phosphate <=> D-Glucose. ATP + D-Glucose <=> ADP + D-Glucose 6-phosphate (R00299, EC 2.7.1.1, 2.7.1.2). Catalysed by hexokinase: HK2 (129461764), 129475469, HKDC1 (129480585), HK1 (129480586), HK3 (129485964); glucokinase: GCK (129489968).
  D-Glucono-1,5-lactone <=> D-Gluconic acid. D-Glucono-1,5-lactone + H2O <=> D-Gluconic acid (R01519, EC 3.1.1.17). Catalysed by gluconolactonase: RGN (129475050).
  D-Gluconic acid <=> 6-Phospho-D-gluconate. ATP + D-Gluconic acid <=> ADP + 6-Phospho-D-gluconate (R01737, EC 2.7.1.12). Catalysed by gluconokinase: IDNK (129479276).
  D-Glucose 6-phosphate <=> D-Glucose. D-Glucose 6-phosphate + H2O <=> D-Glucose + Orthophosphate (R00303, EC 3.1.3.9). Catalysed by glucose-6-phosphatase: G6PC3 (129469548), G6PC1 (129470313), G6PC2 (129489389).
  D-Glucose 6-phosphate <=> D-Fructose 6-phosphate (R00771, EC 5.3.1.9). Catalysed by glucose-6-phosphate isomerase: GPI.
  D-Glucose 6-phosphate <=> 1D-myo-Inositol 3-phosphate (R07324, EC 5.5.1.4). Catalysed by myo-inositol-1-phosphate synthase: ISYNA1 (129459581).
  1D-myo-Inositol 3-phosphate <=> myo-Inositol. 1D-myo-Inositol 3-phosphate + H2O <=> myo-Inositol + Orthophosphate (R01187, EC 3.1.3.25). Catalysed by myo-inositol-1(or 4)-monophosphatase: IMPA2 (129460577), 129486550.
  Starch <=> D-Glucose 1-phosphate. Starch + Orthophosphate <=> Amylose + D-Glucose 1-phosphate (R02111, EC 2.4.1.1). Catalysed by glycogen phosphorylase: PYGM (129464130), PYGB (129474348), PYGL (129487908); glycogen debranching enzyme: AGL (134734129).
  Starch <=> Maltose + Dextrin. Starch <=> Dextrin + Maltose (R02112, EC 3.2.1.1). Catalysed by alpha-amylase: 134733753, AMY2A (134733755).
  Maltodextrin <=> Maltose. Maltodextrin + H2O <=> Maltose (R11262, EC 3.2.1.1). Catalysed by alpha-amylase: 134733753, AMY2A.
  alpha,alpha-Trehalose <=> D-Glucose. alpha,alpha-Trehalose + H2O <=> 2 D-Glucose (R00010, EC 3.2.1.28). Catalysed by alpha,alpha-trehalase: TREH (129479743).
  Succinate <=> Succinyl-CoA. GTP + Succinate + CoA <=> GDP + Orthophosphate + Succinyl-CoA (R00432, EC 6.2.1.4). Catalysed by succinyl-CoA synthetase alpha subunit: SUCLG1 (129463113); succinyl-CoA synthetase beta subunit: SUCLA2 (129463438), SUCLG2 (129471298).
  Succinate <=> Succinyl-CoA. ITP + Succinate + CoA <=> IDP + Orthophosphate + Succinyl-CoA (R00727, EC 6.2.1.4). Catalysed by succinyl-CoA synthetase alpha subunit: SUCLG1; succinyl-CoA synthetase beta subunit: SUCLA2, SUCLG2.
  Succinate <=> Fumarate. Quinone + Succinate <=> Hydroquinone + Fumarate (R02164, EC 1.3.5.1). Catalysed by succinate dehydrogenase (ubiquinone) flavoprotein subunit: SDHA (129464751), 129464979, 134732860; succinate dehydrogenase (ubiquinone) iron-sulfur subunit: SDHB (129472527); succinate dehydrogenase (ubiquinone) cytochrome b560 subunit: SDHC (134734479); succinate dehydrogenase (ubiquinone) membrane anchor subunit: 129462762, SDHD (129479658), 129485040.
  L-Threonine <=> 2-Oxobutanoate. L-Threonine <=> 2-Oxobutanoate + Ammonia (R00996, EC 4.3.1.19). Catalysed by L-serine/L-threonine ammonia-lyase: SDSL, SDS.
  Fe-coproporphyrin III <=> Coproporphyrin III. Fe-coproporphyrin III + 2 H+ <=> Coproporphyrin III + Fe2+ (R11329, EC 4.99.1.9). Catalysed by protoporphyrin/coproporphyrin ferrochelatase: FECH.
  Aminofructose 6-phosphate <=> Iminoerythrose 4-phosphate. Aminofructose 6-phosphate + D-Ribose 5-phosphate <=> Iminoerythrose 4-phosphate + Sedoheptulose 7-phosphate (R06590, EC 2.2.1.1). Catalysed by transketolase: TKTL1, TKT, TKTL2, 129493446.
  Cadaverine <=> 5-Aminopentanal. Cadaverine + H2O + Oxygen <=> 5-Aminopentanal + Ammonia + Hydrogen peroxide (R06740, EC 1.4.3.21). Catalysed by primary-amine oxidase: AOC3, AOC2, 129469654.
  AMP <=> ADP. ADP + H2O <=> AMP + Orthophosphate (R00122, EC 3.6.1.5). Catalysed by apyrase: ENTPD1, ENTPD8, ENTPD3.
  AMP <=> ADP. ATP + AMP <=> 2 ADP (R00127, EC 2.7.4.3). Catalysed by adenylate kinase: AK4 (129458099), 129460447, 129468248, AK2 (129469213), AK8 (129478745), AK1 (129478851), 129480163, AK7 (129487468), AK5 (134733677); adenylate kinase: AK6 (129468029), 129476715, 129476721; adenylate/nucleoside-diphosphate kinase: AK9.
  AMP <=> IMP. AMP + H2O <=> IMP + Ammonia (R00181, EC 3.5.4.6). Catalysed by AMP deaminase: AMPD3 (129484418), AMPD2 (134733800), AMPD1 (134734183).
  IMP <=> 1-(5'-Phosphoribosyl)-5-formamido-4-imidazolecarboxamide. IMP + H2O <=> 1-(5'-Phosphoribosyl)-5-formamido-4-imidazolecarboxamide (R01127, EC 3.5.4.10). Catalysed by phosphoribosylaminoimidazolecarboxamide formyltransferase / IMP cyclohydrolase: ATIC (129488394).
  IMP <=> Xanthosine 5'-phosphate. IMP + NAD+ + H2O <=> Xanthosine 5'-phosphate + NADH + H+ (R01130, EC 1.1.1.205). Catalysed by IMP dehydrogenase: 129475642, IMPDH2 (129482375), IMPDH1 (129484970), 129486796.
  Xanthosine 5'-phosphate <=> Xanthine. Xanthosine 5'-phosphate + Diphosphate <=> Xanthine + 5-Phospho-alpha-D-ribose 1-diphosphate (R02142, EC 2.4.2.8). Catalysed by hypoxanthine phosphoribosyltransferase: HPRT1 (129475534).
  Xanthosine 5'-phosphate <=> Xanthosine. Xanthosine 5'-phosphate + H2O <=> Xanthosine + Orthophosphate (R02719, EC 3.1.3.5). Catalysed by 5'-nucleotidase: NT5M (129461761), NT5C (129461800), NT5DC4 (129462945), NT5C2 (129466644), NT5C1B (129467962), NT5C1A (129469048); 5'-nucleotidase: NT5E (129470164).
  Xanthosine <=> Xanthine. Xanthosine + Orthophosphate <=> Xanthine + alpha-D-Ribose 1-phosphate (R02297, EC 2.4.2.1). Catalysed by purine-nucleoside phosphorylase: PNP (129487982).
  AMP <=> ADP. Nucleoside triphosphate + AMP <=> NDP + ADP (R00333, EC 2.7.4.10). Catalysed by nucleoside-triphosphate--adenylate kinase: AK3 (129490439).
  L-Asparagine <=> L-Aspartate. L-Asparagine + H2O <=> L-Aspartate + Ammonia (R00485, EC 3.5.1.1). Catalysed by L-asparaginase / beta-aspartyl-peptidase: ASRGL1 (129486466).
  Sulfate <=> Adenylyl sulfate. ATP + Sulfate <=> Diphosphate + Adenylyl sulfate (R00529, EC 2.7.7.4). Catalysed by 3'-phosphoadenosine 5'-phosphosulfate synthase: PAPSS2 (129480488), PAPSS1 (129492021).
  L-Asparagine <=> L-Aspartate. ATP + L-Aspartate + L-Glutamine + H2O <=> AMP + Diphosphate + L-Asparagine + L-Glutamate (R00578, EC 6.3.5.4). Catalysed by asparagine synthase (glutamine-hydrolysing): ASNS (129479470).
  N-Acetylornithine <=> L-Ornithine. N-Acetylornithine + H2O <=> Acetate + L-Ornithine (R00669, EC 3.5.1.14). Catalysed by aminoacylase: ACY1 (129480735).
  (S)-Lactate <=> Pyruvate. (S)-Lactate + NAD+ <=> Pyruvate + NADH + H+ (R00703, EC 1.1.1.27). Catalysed by L-lactate dehydrogenase: 129475739, LDHAL6B (129482457), LDHB (129483266), LDHAL6A (129484347), LDHA (129484348), LDHC (129484349), 129490385.
  Ethanol <=> Acetaldehyde. Ethanol + NADP+ <=> Acetaldehyde + NADPH + H+ (R00746, EC 1.1.1.2). Catalysed by alcohol dehydrogenase (NADP+): AKR1A1 (129469095).
  Ethanol <=> Acetaldehyde. Ethanol + NAD+ <=> Acetaldehyde + NADH + H+ (R00754, EC 1.1.1.1). Catalysed by S-(hydroxymethyl)glutathione dehydrogenase / alcohol dehydrogenase: ADH5 (129492091); alcohol dehydrogenase 1/7: ADH7 (129492082), 129492085, 129492086, ADH1B (129492092); alcohol dehydrogenase 6: ADH6 (129492087).
  5-Phosphoribosylamine <=> 5-Phospho-alpha-D-ribose 1-diphosphate. 5-Phosphoribosylamine + Diphosphate + L-Glutamate <=> L-Glutamine + 5-Phospho-alpha-D-ribose 1-diphosphate + H2O (R01072, EC 2.4.2.14). Catalysed by amidophosphoribosyltransferase: PPAT (129490998).
  L-Leucine <=> 4-Methyl-2-oxopentanoate. L-Leucine + 2-Oxoglutarate <=> 4-Methyl-2-oxopentanoate + L-Glutamate (R01090, EC 2.6.1.42). Catalysed by branched-chain amino acid aminotransferase: BCAT2, BCAT1.
  Butanoyl-CoA <=> Crotonoyl-CoA. Butanoyl-CoA + FAD <=> FADH2 + Crotonoyl-CoA (R01175, EC 1.3.3.6, 1.3.8.1, 1.3.8.7). Catalysed by acyl-CoA oxidase: ACOX1, ACOX3; butyryl-CoA dehydrogenase: ACADS (129460132); acyl-CoA dehydrogenase: ACADM (134733657); short-chain 2-methylacyl-CoA dehydrogenase: ACADSB (129464931).
  alpha-D-Glucose <=> beta-D-Glucose (R01602, EC 5.1.3.3). Catalysed by aldose 1-epimerase: GALM (129462893).
  beta-D-Glucose <=> beta-D-Glucose 6-phosphate. ATP + beta-D-Glucose <=> ADP + beta-D-Glucose 6-phosphate (R01600, EC 2.7.1.1, 2.7.1.2). Catalysed by hexokinase: HK2, 129475469, HKDC1, HK1, HK3; glucokinase: GCK.
  beta-D-Glucose <=> beta-D-Glucose 6-phosphate. beta-D-Glucose + ADP <=> beta-D-Glucose 6-phosphate + AMP (R09086, EC 2.7.1.147). Catalysed by ADP-dependent glucokinase: ADPGK (129482290).
  alpha-D-Glucose <=> alpha-D-Glucose 6-phosphate. ATP + alpha-D-Glucose <=> ADP + alpha-D-Glucose 6-phosphate (R01786, EC 2.7.1.1, 2.7.1.2). Catalysed by hexokinase: HK2, 129475469, HKDC1, HK1, HK3; glucokinase: GCK.
  (S)-3-Hydroxybutanoyl-CoA <=> Acetoacetyl-CoA. (S)-3-Hydroxybutanoyl-CoA + NAD+ <=> Acetoacetyl-CoA + NADH + H+ (R01975, EC 1.1.1.35). Catalysed by 3-hydroxyacyl-CoA dehydrogenase: HADH (129492014); enoyl-CoA hydratase / 3-hydroxyacyl-CoA dehydrogenase / 3,2-trans-enoyl-CoA isomerase: EHHADH (134733161).
  2-Hexaprenyl-3-methyl-5-hydroxy-6-methoxy-1,4-benzoquinone <=> Ubiquinone-6. 2-Hexaprenyl-3-methyl-5-hydroxy-6-methoxy-1,4-benzoquinone + S-Adenosyl-L-methionine <=> Ubiquinone-6 + S-Adenosyl-L-homocysteine (R02175, EC 2.1.1.64). Catalysed by polyprenyldihydroxybenzoate methyltransferase / 3-demethylubiquinol 3-O-methyltransferase: COQ3.
  Bilirubin <=> Bilirubin beta-diglucuronide. 2 UDP-glucuronate + Bilirubin <=> 2 UDP + Bilirubin beta-diglucuronide (R02389, EC 2.4.1.17). Catalysed by glucuronosyltransferase: 129485660, UGT1A6 (129488607), 129488610, 129488831, 129491740, 129491742, 129491743, 129491744, 129492285, 129492287, 129492288, 129492290, 134731275.
  Bilirubin beta-diglucuronide <=> D-Urobilinogen. Bilirubin beta-diglucuronide + 2 H2O + 3 Reduced acceptor <=> D-Urobilinogen + 2 D-Glucuronate + 3 Acceptor (R04979, EC 3.2.1.31). Catalysed by beta-glucuronidase: 129467508, GUSB (129489815), 129489816, 129490714.
  Bilirubin <=> Biliverdin. Bilirubin + NAD+ <=> Biliverdin + NADH + H+ (R02391, EC 1.3.1.24). Catalysed by biliverdin reductase: BLVRA (129489981); biliverdin reductase / flavin reductase: BLVRB (129467021).
  Bilirubin <=> Biliverdin. Bilirubin + NADP+ <=> Biliverdin + NADPH + H+ (R02393, EC 1.3.1.24). Catalysed by biliverdin reductase: BLVRA; biliverdin reductase / flavin reductase: BLVRB.
  Prunasin <=> Mandelonitrile. Prunasin + H2O <=> Mandelonitrile + D-Glucose (R02558, EC 3.2.1.21). Catalysed by beta-glucosidase: 129464718.
  Long-chain acyl-CoA <=> Long-chain fatty acid. Long-chain acyl-CoA + H2O <=> Long-chain fatty acid + CoA (R09450, EC 3.1.2.2). Catalysed by acyl-coenzyme A thioesterase 1/2/4: 129487682, ACOT4 (129487684), 129487685; acyl-coenzyme A thioesterase THEM4: 129482808, THEM4 (134734317); acyl-coenzyme A thioesterase 7: ACOT7 (129472491); acyl-coenzyme A thioesterase THEM5: THEM5 (134733889).
  Long-chain acyl-CoA <=> Long-chain alcohol. Long-chain acyl-CoA + 2 NADPH + 2 H+ <=> Long-chain alcohol + 2 NADP+ + CoA (R10104, EC 1.2.1.84). Catalysed by alcohol-forming fatty acyl-CoA reductase: 129472149, FAR2 (129483206), FAR1 (129484395).
  Prunasin <=> Amygdalin. Prunasin + D-Glucose <=> Amygdalin + H2O (R02985, EC 3.2.1.21). Catalysed by beta-glucosidase: 129464718.
  (S)-3-Hydroxybutanoyl-CoA <=> Crotonoyl-CoA. (S)-3-Hydroxybutanoyl-CoA <=> Crotonoyl-CoA + H2O (R03026, EC 4.2.1.17). Catalysed by enoyl-CoA hydratase: ECHS1 (129464005); enoyl-CoA hydratase / 3-hydroxyacyl-CoA dehydrogenase / 3,2-trans-enoyl-CoA isomerase: EHHADH; enoyl-CoA hydratase / long-chain 3-hydroxyacyl-CoA dehydrogenase: HADHA (129467997), 129483408.
  (S)-2-Methylbutanoyl-CoA <=> 2-Methylbut-2-enoyl-CoA. (S)-2-Methylbutanoyl-CoA + Acceptor <=> 2-Methylbut-2-enoyl-CoA + Reduced acceptor (R03172, EC 1.3.8.1, 1.3.8.5, 1.3.8.7). Catalysed by butyryl-CoA dehydrogenase: ACADS; acyl-CoA dehydrogenase: ACADM; short-chain 2-methylacyl-CoA dehydrogenase: ACADSB.
  Links (S)-2-Methylbutanoyl-CoA and CoA. (S)-2-Methylbutanoyl-CoA + Enzyme N6-(dihydrolipoyl)lysine <=> CoA + [Dihydrolipoyllysine-residue (2-methylpropanoyl)transferase] S-(2-methylbutanoyl)dihydrolipoyllysine (R03174, EC 2.3.1.168). Catalysed by 2-oxoisovalerate dehydrogenase E2 component (dihydrolipoyl transacylase): DBT (134734133).
  Lathosterol <=> 5alpha-Cholest-8-en-3beta-ol (R03353, EC 5.3.3.5). Catalysed by cholestenol Delta-isomerase: EBP.
  Calcidiol <=> Vitamin D3. Calcidiol + [Oxidized NADPH---hemoprotein reductase] + H2O <=> Vitamin D3 + [Reduced NADPH---hemoprotein reductase] + Oxygen (R03611, EC 1.14.14.24). Catalysed by vitamin D 25-hydroxylase: CYP2R1 (129484385).
  5-Phosphoribosylamine <=> 5'-Phosphoribosylglycinamide. ATP + 5-Phosphoribosylamine + Glycine <=> ADP + Orthophosphate + 5'-Phosphoribosylglycinamide (R04144, EC 6.3.4.13). Catalysed by phosphoribosylamine--glycine ligase / phosphoribosylglycinamide formyltransferase / phosphoribosylformylglycinamidine cyclo-ligase: GART (129482937).
  5'-Phosphoribosylglycinamide <=> 5'-Phosphoribosyl-N-formylglycinamide. 10-Formyltetrahydrofolate + 5'-Phosphoribosylglycinamide <=> Tetrahydrofolate + 5'-Phosphoribosyl-N-formylglycinamide (R04325, EC 2.1.2.2). Catalysed by phosphoribosylamine--glycine ligase / phosphoribosylglycinamide formyltransferase / phosphoribosylformylglycinamidine cyclo-ligase: GART.
  5'-Phosphoribosyl-N-formylglycinamide <=> 2-(Formamido)-N1-(5'-phosphoribosyl)acetamidine. ATP + 5'-Phosphoribosyl-N-formylglycinamide + L-Glutamine + H2O <=> ADP + Orthophosphate + 2-(Formamido)-N1-(5'-phosphoribosyl)acetamidine + L-Glutamate (R04463, EC 6.3.5.3). Catalysed by phosphoribosylformylglycinamidine synthase: PFAS (129469918).
  2-(Formamido)-N1-(5'-phosphoribosyl)acetamidine <=> Aminoimidazole ribotide. ATP + 2-(Formamido)-N1-(5'-phosphoribosyl)acetamidine <=> ADP + Orthophosphate + Aminoimidazole ribotide (R04208, EC 6.3.3.1). Catalysed by phosphoribosylamine--glycine ligase / phosphoribosylglycinamide formyltransferase / phosphoribosylformylglycinamidine cyclo-ligase: GART.
  1-(5-Phospho-D-ribosyl)-5-amino-4-imidazolecarboxylate <=> Aminoimidazole ribotide. 1-(5-Phospho-D-ribosyl)-5-amino-4-imidazolecarboxylate <=> Aminoimidazole ribotide + CO2 (R04209, EC 4.1.1.21). Catalysed by phosphoribosylaminoimidazole carboxylase / phosphoribosylaminoimidazole-succinocarboxamide synthase: 129462621, PAICS (129490997).
  1-(5-Phospho-D-ribosyl)-5-amino-4-imidazolecarboxylate <=> 1-(5'-Phosphoribosyl)-5-amino-4-(N-succinocarboxamide)-imidazole. ATP + 1-(5-Phospho-D-ribosyl)-5-amino-4-imidazolecarboxylate + L-Aspartate <=> ADP + Orthophosphate + 1-(5'-Phosphoribosyl)-5-amino-4-(N-succinocarboxamide)-imidazole (R04591, EC 6.3.2.6). Catalysed by phosphoribosylaminoimidazole carboxylase / phosphoribosylaminoimidazole-succinocarboxamide synthase: 129462621, PAICS.
  1-(5'-Phosphoribosyl)-5-amino-4-(N-succinocarboxamide)-imidazole <=> 1-(5'-Phosphoribosyl)-5-amino-4-imidazolecarboxamide. 1-(5'-Phosphoribosyl)-5-amino-4-(N-succinocarboxamide)-imidazole <=> Fumarate + 1-(5'-Phosphoribosyl)-5-amino-4-imidazolecarboxamide (R04559, EC 4.3.2.2). Catalysed by adenylosuccinate lyase: ADSL (129467887).
  1-(5'-Phosphoribosyl)-5-amino-4-imidazolecarboxamide <=> 1-(5'-Phosphoribosyl)-5-formamido-4-imidazolecarboxamide. 10-Formyltetrahydrofolate + 1-(5'-Phosphoribosyl)-5-amino-4-imidazolecarboxamide <=> Tetrahydrofolate + 1-(5'-Phosphoribosyl)-5-formamido-4-imidazolecarboxamide (R04560, EC 2.1.2.3). Catalysed by phosphoribosylaminoimidazolecarboxamide formyltransferase / IMP cyclohydrolase: ATIC.
  (2S,3S)-3-Hydroxy-2-methylbutanoyl-CoA <=> 2-Methylacetoacetyl-CoA. (2S,3S)-3-Hydroxy-2-methylbutanoyl-CoA + NAD+ <=> 2-Methylacetoacetyl-CoA + NADH + H+ (R04203, EC 1.1.1.178, 1.1.1.35). Catalysed by 3-hydroxyacyl-CoA dehydrogenase: HADH; enoyl-CoA hydratase / 3-hydroxyacyl-CoA dehydrogenase / 3,2-trans-enoyl-CoA isomerase: EHHADH; 3-hydroxyacyl-CoA dehydrogenase / 3-hydroxy-2-methylbutyryl-CoA dehydrogenase: HSD17B10 (129476088).
  (2S,3S)-3-Hydroxy-2-methylbutanoyl-CoA <=> 2-Methylbut-2-enoyl-CoA. (2S,3S)-3-Hydroxy-2-methylbutanoyl-CoA <=> 2-Methylbut-2-enoyl-CoA + H2O (R04204, EC 4.2.1.17). Catalysed by enoyl-CoA hydratase: ECHS1; enoyl-CoA hydratase / 3-hydroxyacyl-CoA dehydrogenase / 3,2-trans-enoyl-CoA isomerase: EHHADH; enoyl-CoA hydratase / long-chain 3-hydroxyacyl-CoA dehydrogenase: HADHA, 129483408.
  Lathosterol <=> 7-Dehydrocholesterol. Lathosterol + 2 Ferrocytochrome b5 + Oxygen + 2 H+ <=> 7-Dehydrocholesterol + 2 Ferricytochrome b5 + 2 H2O (R07215, EC 1.14.19.20). Catalysed by Delta7-sterol 5-desaturase: SC5D.
  1,7-Dimethylxanthine <=> Caffeine. Caffeine + NADPH + Oxygen + H+ <=> 1,7-Dimethylxanthine + NADP+ + Formaldehyde + H2O (R07939, EC 1.14.14.1). Catalysed by cytochrome P450 family 1 subfamily A2: CYP1A2 (129482258).
  1,7-Dimethylxanthine <=> 5-Acetylamino-6-formylamino-3-methyluracil (R07940, EC 2.3.1.5). Catalysed by arylamine N-acetyltransferase: NAT1 (129486608), NAT2 (129491107).
  1,7-Dimethylxanthine <=> 1,7-Dimethyluric acid. 1,7-Dimethylxanthine + Oxygen + H2O <=> 1,7-Dimethyluric acid + Hydrogen peroxide (R07977, EC 1.17.3.2). Catalysed by xanthine dehydrogenase/oxidase: XDH (129467547).
  alpha-D-Glucose <=> alpha-D-Glucose 6-phosphate. alpha-D-Glucose + ADP <=> alpha-D-Glucose 6-phosphate + AMP (R09085, EC 2.7.1.147). Catalysed by ADP-dependent glucokinase: ADPGK.
  Very-long-chain (3R)-3-hydroxyacyl-CoA <=> Very-long-chain 3-oxoacyl-CoA. Very-long-chain (3R)-3-hydroxyacyl-CoA + NADP+ <=> Very-long-chain 3-oxoacyl-CoA + NADPH + H+ (R10826, EC 1.1.1.330). Catalysed by 17beta-estradiol 17-dehydrogenase / very-long-chain 3-oxoacyl-CoA reductase: HSD17B12 (129484210).
  Very-long-chain (3R)-3-hydroxyacyl-CoA <=> Very-long-chain trans-2,3-dehydroacyl-CoA. Very-long-chain (3R)-3-hydroxyacyl-CoA <=> Very-long-chain trans-2,3-dehydroacyl-CoA + H2O (R10827, EC 4.2.1.134). Catalysed by very-long-chain (3R)-3-hydroxyacyl-CoA dehydratase: HACD2 (129470955), HACD3 (129482376), HACD4 (129490342), HACD1 (129491963).
  Very-long-chain trans-2,3-dehydroacyl-CoA <=> Very-long-chain acyl-CoA. Very-long-chain acyl-CoA + NADP+ <=> Very-long-chain trans-2,3-dehydroacyl-CoA + NADPH + H+ (R10828, EC 1.3.1.93). Catalysed by very-long-chain enoyl-CoA reductase: TECR (129459178).
  UDP-glucose <=> D-Glucose 1-phosphate. UDP-glucose + H2O <=> UMP + D-Glucose 1-phosphate (R00287, EC 3.6.1.9). Catalysed by ectonucleotide pyrophosphatase/phosphodiesterase family member 1/3: ENPP1 (129473600), ENPP3 (129473609).
  UDP-glucose <=> D-Glucose 1-phosphate. UTP + D-Glucose 1-phosphate <=> Diphosphate + UDP-glucose (R00289, EC 2.7.7.9). Catalysed by UTP--glucose-1-phosphate uridylyltransferase: UGP2 (129463088).
  UDP-glucose <=> Amylose. UDP-glucose + Amylose <=> UDP + Amylose (R00292, EC 2.4.1.11). Catalysed by glycogen synthase: GYS1 (129459626), GYS2 (129483267); glycogenin: GYG1 (129465902), GYG2 (129475137).
  D-Fructose <=> D-Fructose 6-phosphate. ATP + D-Fructose <=> ADP + D-Fructose 6-phosphate (R00760, EC 2.7.1.1). Catalysed by hexokinase: HK2, 129475469, HKDC1, HK1, HK3.
  Sucrose <=> D-Fructose. Sucrose + H2O <=> D-Fructose + D-Glucose (R00801, EC 3.2.1.10, 3.2.1.20, 3.2.1.48). Catalysed by sucrase-isomaltase: SI (134732951); maltase-glucoamylase: MGAM2 (129484048), MGAM (129485099); lysosomal alpha-glucosidase: GAA (129462042); neutral alpha-glucosidase C: GANC (129482689).
  (S)-3-Methyl-2-oxopentanoic acid + Enzyme N6-(lipoyl)lysine <=> [Dihydrolipoyllysine-residue (2-methylpropanoyl)transferase] S-(2-methylbutanoyl)dihydrolipoyllysine + CO2 (R04225, EC 1.2.4.4). Catalysed by 2-oxoisovalerate dehydrogenase E1 component subunit alpha: BCKDHA (129466425); 2-oxoisovalerate dehydrogenase E1 component subunit beta: BCKDHB (129480423).
  Episterol + 2 Ferrocytochrome b5 + Oxygen + 2 H+ <=> 5,7,24(28)-Ergostatrienol + 2 Ferricytochrome b5 + 2 H2O (R07505). Catalysed by Delta7-sterol 5-desaturase: SC5D.
  Enzyme N6-(dihydrolipoyl)lysine + NAD+ <=> Enzyme N6-(lipoyl)lysine + NADH + H+ (R07618, EC 1.8.1.4). Catalysed by dihydrolipoyl dehydrogenase: DLD.

Other genes on the map
  PDHX (129484243): dihydrolipoamide dehydrogenase-binding protein of pyruvate dehydrogenase complex [K13997]
  BPNT2 (129486435): Golgi-resident PAP phosphatase [K15759; EC 3.1.3.7]

Name of this pathway: Biosynthesis of secondary metabolites - Symphalangus syndactylus (siamang)
KEGG pathway ssyn01110

Modules complete in this genome
  C10-C20 isoprenoid biosynthesis, non-plant eukaryotes (M00367)
  C5 isoprenoid biosynthesis, mevalonate pathway (M00095)
  Heme biosynthesis, animals and fungi, glycine => heme (M00868)
